A KEGG organism pathway
Organism: Enterobacter hormaechei subsp. steigerwaltii (Prokaryotes > Bacteria > Enterobacteria > Enterobacter)
Derived from the reference map by orthology, which does not show that the pathway is active here.

Reactions
* L-Arginine <=> D-Arginine (R00567, EC 5.1.1.10). Catalysed by amino-acid racemase: LI62_19685.
* L-Alanine <=> D-Alanine (R00401, EC 5.1.1.1). Catalysed by alanine racemase: alr (LI62_01990), LI62_14645.
* D-Alanine => D-Alanyl-D-alanine. ATP + 2 D-Alanine <=> ADP + Orthophosphate + D-Alanyl-D-alanine (R01150, EC 6.3.2.4). Catalysed by D-alanine-D-alanine ligase: ddl (LI62_04185), LI62_05080.
* L-Glutamine <=> D-Glutamine (R00579, EC 5.1.1.10). Catalysed by amino-acid racemase: LI62_19685.
* D-Glutamine => D-Glutamate. D-Glutamine + H2O <=> D-Glutamate + Ammonia (R01579, EC 3.5.1.2). Catalysed by glutaminase: LI62_11535.
* D-Glutamate => UDP-N-acetylmuramoyl-L-alanyl-D-glutamate. ATP + UDP-N-acetylmuramoyl-L-alanine + D-Glutamate <=> ADP + Orthophosphate + UDP-N-acetylmuramoyl-L-alanyl-D-glutamate (R02783, EC 6.3.2.9). Catalysed by UDP-N-acetylmuramoylalanine--D-glutamate ligase: murD (LI62_04165).
* N-Acetyl-D-glutamate <=> N-Acetyl-L-glutamate (R13097, EC 5.1.1.25). Catalysed by L-Ala-D/L-Glu epimerase / N-acetyl-D-glutamate racemase: LI62_13800.
* L-Glutamate <=> D-Glutamate (R00260, EC 5.1.1.3). Catalysed by glutamate racemase: LI62_24140.
* L-Serine <=> D-Serine (R00589, EC 5.1.1.10). Catalysed by amino-acid racemase: LI62_19685.
* D-Serine <=> Pyruvate. D-Serine <=> Pyruvate + Ammonia (R00221, EC 4.3.1.18). Catalysed by D-serine dehydratase: LI62_00395.
* L-Ornithine <=> D-Ornithine (R00672, EC 5.1.1.10). Catalysed by amino-acid racemase: LI62_19685.
* D-Phenylalanine => Phenylpyruvate. D-Phenylalanine + H2O + Quinone <=> Phenylpyruvate + Ammonia + Hydroquinone (R01374, EC 1.4.5.1). Catalysed by D-amino-acid dehydrogenase: LI62_14650.
* L-Cysteine <=> D-Cysteine (R00903, EC 5.1.1.10). Catalysed by amino-acid racemase: LI62_19685.
* D-Cysteine => Pyruvate. D-Cysteine + H2O <=> Hydrogen sulfide + Ammonia + Pyruvate (R01874, EC 4.4.1.15). Catalysed by D-cysteine desulfhydrase: LI62_15355.
* LL-2,6-Diaminoheptanedioate <=> meso-2,6-Diaminoheptanedioate (R02735, EC 5.1.1.7). Catalysed by diaminopimelate epimerase: dapF (LI62_01350).
* meso-2,6-Diaminoheptanedioate => L-Lysine. meso-2,6-Diaminoheptanedioate <=> L-Lysine + CO2 (R00451, EC 4.1.1.20). Catalysed by diaminopimelate decarboxylase: LI62_19675.
* L-Lysine <=> D-Lysine (R00460, EC 5.1.1.10). Catalysed by amino-acid racemase: LI62_19685.

Name of this pathway: D-Amino acid metabolism - Enterobacter hormaechei subsp. steigerwaltii
KEGG pathway ecly00470
Class: Metabolism > Metabolism of other amino acids
